Gut microbiome atlas model msp_0436: Glycerolipid metabolism
Organism: Blautia obeum (metagenomic species pangenome msp_0436)
13 reactions.
The model file names no subsystems; reactions are grouped by the subsystem or pathway that their identifiers have in BiGG, VMH, KEGG or MetaCyc, so a group may be only a fragment of its pathway.

1. Glycerol:NAD+ oxidoreductase (rxn00763), EC 1.1.1.1, 1.1.1.2, 1.1.1.21, 1.1.1.72
   NADH + H+ + D-Glyceraldehyde → NAD + Glycerol  (cytosol)

2. ATP:glycerol 3-phosphotransferase (rxn00615), EC 2.7.1.30
   ATP + Glycerol → ADP + Glycerol-3-phosphate  (cytosol)

3. acyl-CoA:sn-glycerol-3-phosphate 1-O-acyltransferase (rxn05901), EC 2.3.1.15
   Glycerol-3-phosphate + Acyl-CoA → CoA + 1-Acyl-sn-glycerol 3-phosphate  (cytosol)

4. 1-acylglycerol-3-phosphate O-acyltransferase (rxn06140), EC 2.3.1.51
   1-Acyl-sn-glycerol 3-phosphate + Acyl-CoA → CoA + 1,2-diacyl-sn-glycerol 3-phosphate  (cytosol)

5. Glycerol hydro-lyase (rxn00768), EC 4.2.1.30
   Glycerol → H2O + 3-Hydroxypropanal  (cytosol)

6. Glycerol:NADP+ oxidoreductase (rxn00765), EC 1.1.1.1, 1.1.1.2, 1.1.1.21, 1.1.1.72
   NADPH + H+ + D-Glyceraldehyde → NADP + Glycerol  (cytosol)

7. D-Glyceraldehyde:NAD+ oxidoreductase (rxn01286), EC 1.2.1.3
   H2O + NAD + D-Glyceraldehyde → NADH + 2 H+ + Glycerate  (cytosol)

8. Phosphatidylglycerol:membrane-derived-oligosaccharide-D-glucose (rxn06850), EC 2.7.8.20
   Phosphatidylglycerol + Diglucosyl-diacylglycerol ⇌ 1,2-Diacyl-sn-glycerol + Glycerophosphoglycoglycerolipid  (cytosol)

9. ATP:1,2-diacylglycerol 3-phosphotransferase (rxn06139), EC 2.7.1.107
   ATP + 1,2-Diacyl-sn-glycerol → ADP + 1,2-diacyl-sn-glycerol 3-phosphate  (cytosol)

10. 1,2-Diacyl-sn-glycerol acylhydrolase (rxn06217), EC 3.1.1.3, 3.1.1.79
   H2O + 1,2-Diacyl-sn-glycerol → Carboxylic acid + H+ + Glyceride  (cytosol)

11. Glycerol-ester acylhydrolase (rxn00983), EC 3.1.1.23, 3.1.1.79
   H2O + Glyceride → Carboxylic acid + H+ + Glycerol  (cytosol)

12. UDPglucose:1,2-diacylglycerol 3-D-glucosyltransferase (rxn06219), EC 2.4.1.157
   UDP-glucose + 1,2-Diacyl-sn-glycerol ⇌ UDP + Glcbeta1->3acyl2Gro  (cytosol)

13. Digalactosyl-diacylglycerol galactohydrolase (rxn11609), EC 3.2.1.22
   H2O + DGDG → Galactose + MGDG  (cytosol)